A KEGG organism pathway
Organism: Pseudarthrobacter defluvii (Prokaryotes > Bacteria > Actinomycetota > Pseudarthrobacter)
Projected from a reference pathway through KEGG orthologs, so not all of it need apply to this organism.
Only part of this genome's gene assignments is listed here.

Reaction sequence 1
(1) Nitrate => Nitrite. Nitrite + Acceptor + H2O <=> Nitrate + Reduced acceptor (R00798, EC 1.7.99.-). Catalysed by assimilatory nitrate reductase electron transfer subunit: JCQ34_06145; nitrate reductase / nitrite oxidoreductase, alpha subunit: JCQ34_13855; nitrate reductase / nitrite oxidoreductase, beta subunit: narH (JCQ34_13860); assimilatory nitrate reductase catalytic subunit: JCQ34_06150; nitrate reductase gamma subunit: narI (JCQ34_13870). Alternatively: Nitrate + Hydroquinone <=> Nitrite + Quinone + H2O (R09497, EC 1.7.5.1). Catalysed by nitrate reductase / nitrite oxidoreductase, alpha subunit: JCQ34_13855; nitrate reductase / nitrite oxidoreductase, beta subunit: narH; nitrate reductase gamma subunit: narI.
(2) Nitrite => Ammonia. Ammonia + 3 NAD+ + 2 H2O <=> Nitrite + 3 NADH + 3 H+ (R00787, EC 1.7.1.15). Catalysed by nitrite reductase (NADH) large subunit: nirB (JCQ34_06110); nitrite reductase (NADH) small subunit: nirD (JCQ34_06115).

Name of this pathway: Nitrogen cycle - Pseudarthrobacter defluvii
KEGG pathway pdel01310
Class: Pathway map

This map is essentially the same as map00910 Nitrogen metabolism, but an emphasis here is how chemical compounds are transformed as a biogeochemical cycle and how different microorganisms are involved in specific transformation processes represented by KEGG module M numbers. They include: nitrogen fixation of converting atmospheric nitrogen to ammonia by diazotrophs, such as Rhizobium and Klebsiella, nitrification or oxidation of ammonia to nitrite and nitrate by denitrifying bacteria, such as Nitrosospira, denitrification or reduction of nitrate ultimately to molecular nitrogen by denitrifying bacteria, such as Pseudomonas, dissimilatory nitrate reduction from nitrate to ammonia by many bacteria including Enterobacteria, and annamox or anaerobic ammonium oxidation for conversion of nitrite and ammonium ion directly to molecular nitrogen by certain Planctomycetota. In the nitrogen cycle, eukaryotes are involved only in the energy-consuming assimilatory nitrate reduction. More details of organism groups responsible for each transformation step can be viewed from Taxonomy mapping.

Modules complete in this genome
- Dissimilatory nitrate reduction, nitrate => ammonia (M00530)
